The Consensus Genome-Scale Metabolic Model of Yeast (hongzhonglu/digital_cell_course): Phenylalanine, tyrosine and tryptophan biosynthesis
Organism: Saccharomyces cerevisiae S288C
21 reactions and 14 genes.

1. 2-deoxy-D-arabino-heptulosonate 7-phosphate synthetase (r_0020), EC 2.5.1.54
   D-erythrose 4-phosphate + H2O + phosphoenolpyruvate => 7-phospho-2-dehydro-3-deoxy-D-arabino-heptonic acid + phosphate  (mitochondrion)
   Genes: ARO3 [YDR035W] or ARO4 [YBR249C]

2. 3-deoxy-D-arabino-heptulosonate 7-phosphate synthetase (r_0042), EC 2.5.1.54
   D-erythrose 4-phosphate + H2O + phosphoenolpyruvate => 7-phospho-2-dehydro-3-deoxy-D-arabino-heptonic acid + phosphate  (cytoplasm)
   Genes: ARO4 [YBR249C] or ARO3 [YDR035W]
   Evidence: PMID 2880280

3. 3-dehydroquinate synthase (r_0040), EC 1.1.1.25, 2.5.1.19, 2.7.1.71, 4.2.1.10, 4.2.3.4
   7-phospho-2-dehydro-3-deoxy-D-arabino-heptonic acid => 3-dehydroquinate + phosphate  (cytoplasm)
   Genes: ARO1 [YDR127W]
   Evidence: PMID 6355828

4. 3-dehydroquinate dehydratase (r_0039), EC 1.1.1.25, 2.5.1.19, 2.7.1.71, 4.2.1.10, 4.2.3.4
   3-dehydroquinate => 3-dehydroshikimate + H2O  (cytoplasm)
   Genes: ARO1 [YDR127W]

5. shikimate dehydrogenase (r_0996), EC 1.1.1.25, 2.5.1.19, 2.7.1.71, 4.2.1.10, 4.2.3.4
   3-dehydroshikimate + H+ + NADPH => NADP(+) + shikimate  (cytoplasm)
   Genes: ARO1 [YDR127W]
   Evidence: PMID 6355828

6. prephenate dehydrogenase (NADP) (r_0939), EC 1.3.1.13
   NADP(+) + prephenate => 3-(4-hydroxyphenyl)pyruvate + CO2 + NADPH  (cytoplasm)
   Genes: TYR1 [YBR166C]
   Evidence: PMID 2697638

7. tyrosine transaminase (r_2119), EC 2.6.1.57, 2.6.1.7
   3-(4-hydroxyphenyl)pyruvate + L-alanine <=> L-tyrosine + pyruvate  (cytoplasm)
   Genes: ARO9 [YHR137W]
   Evidence: PMID 9491082, 9491083

8. phenylalanine transaminase (r_2117), EC 2.6.1.58, 2.6.1.7
   L-phenylalanine + pyruvate <=> keto-phenylpyruvate + L-alanine  (cytoplasm)
   Genes: ARO9 [YHR137W]
   Evidence: PMID 9491082, 9491083
   Note: MetaNetX ID curated (PR #220) | KEGG ID curated (PR #220)

9. phenylalanine transaminase (r_0851), EC 2.6.1.39, 2.6.1.57
   2-oxoglutarate + L-phenylalanine <=> keto-phenylpyruvate + L-glutamate  (cytoplasm)
   Genes: ARO8 [YGL202W]
   Evidence: PMID 9491082, 9491083
   Note: MetaNetX ID curated (PR #220)

10. tryptophan transaminase (r_2118), EC 2.6.1.57, 2.6.1.7
   keto-phenylpyruvate + L-tryptophan => indole-3-pyruvate + L-phenylalanine  (cytoplasm)
   Genes: ARO9 [YHR137W]
   Evidence: PMID 9491082, 9491083

11. shikimate kinase (r_0997), EC 1.1.1.25, 2.5.1.19, 2.7.1.71, 4.2.1.10, 4.2.3.4
   ATP + shikimate => 3-phosphoshikimic acid + ADP + H+  (cytoplasm)
   Genes: ARO1 [YDR127W]
   Evidence: PMID 6355828

12. 3-phosphoshikimate 1-carboxyvinyltransferase (r_0065), EC 1.1.1.25, 2.5.1.19, 2.7.1.71, 4.2.1.10, 4.2.3.4
   3-phosphoshikimic acid + phosphoenolpyruvate => 5-O-(1-carboxyvinyl)-3-phosphoshikimic acid + phosphate  (cytoplasm)
   Genes: ARO1 [YDR127W]
   Evidence: PMID 6355828

13. chorismate synthase (r_0279), EC 4.2.3.5
   5-O-(1-carboxyvinyl)-3-phosphoshikimic acid => chorismate + phosphate  (cytoplasm)
   Genes: ARO2 [YGL148W]
   Evidence: PMID 8971708

14. anthranilate synthase (r_0203), EC 4.1.3.27
   chorismate + L-glutamine => anthranilate + H+ + L-glutamate + pyruvate  (cytoplasm)
   Genes: TRP2 [YER090W] and TRP3 [YKL211C]
   Evidence: PMID 8001582

15. anthranilate phosphoribosyltransferase (r_0202), EC 2.4.2.18
   anthranilate + PRPP => diphosphate + N-(5-phospho-beta-D-ribosyl)anthranilate  (cytoplasm)
   Genes: TRP4 [YDR354W]

16. phosphoribosylanthranilate isomerase (r_0913), EC 5.3.1.24
   N-(5-phospho-beta-D-ribosyl)anthranilate => 1-(2-carboxyphenylamino)-1-deoxy-D-ribulose 5-phosphate  (cytoplasm)
   Genes: TRP1 [YDR007W]
   Evidence: PMID 348687

17. indole-3-glycerol-phosphate synthase (r_0566), EC 4.1.1.48, 4.1.3.27
   1-(2-carboxyphenylamino)-1-deoxy-D-ribulose 5-phosphate + H+ => 1-C-(indol-3-yl)glycerol 3-phosphate + CO2 + H2O  (cytoplasm)
   Genes: TRP3 [YKL211C]
   Evidence: PMID 6323449

18. tryptophan synthase (indoleglycerol phosphate) (r_1055), EC 4.2.1.20
   1-C-(indol-3-yl)glycerol 3-phosphate + L-serine => glyceraldehyde 3-phosphate + H2O + L-tryptophan  (cytoplasm)
   Genes: TRP5 [YGL026C]
   Evidence: PMID 6342605

19. tryptophan transaminase (r_1056), EC 2.6.1.39, 2.6.1.57
   2-oxoglutarate + L-tryptophan => indole-3-pyruvate + L-glutamate  (cytoplasm)
   Genes: ARO8 [YGL202W]
   Evidence: PMID 9491082, 9491083

20. chorismate mutase (r_0278), EC 5.4.99.5
   chorismate => prephenate  (cytoplasm)
   Genes: ARO7 [YPR060C]
   Evidence: PMID 3027508

21. prephenate dehydratase (r_0938), EC 4.2.1.51
   H+ + prephenate => CO2 + H2O + keto-phenylpyruvate  (cytoplasm)
   Genes: PHA2 [YNL316C]
   Evidence: PMID 7502583
   Note: MetaNetX ID curated (PR #220)

Genes: ARO3, ARO4, ARO1, TRP4, TRP2, TRP3, ARO7, ARO2, ARO8, TRP1, PHA2, TYR1, TRP5, ARO9